Cell wall biosynthesis in Streptococcus sanguinis SK115
Subsystem of AGORA2 Streptococcus sanguinis SK115, a genome-scale metabolic model of Streptococcus sanguinis SK115, version 2.01. It holds 62 reactions and 40 genes.

- CMP + 2 H+ + Plasmenylethanolamine <-> 1-Alkenyl-2-acylglycerol + CDP-ethanolamine(1-) in the cytosol. R07384, encoded by WP_002908147.1 or HMPREF9382_RS00235.
- N-Acetyl-beta-D-mannosaminyl-1,4-N-acetyl-D- glucosaminyldiphosphoundecaprenol + 45 CDPglycerol <-> 45 CMP + 45 H+ + Prenol-45n teichoic acid in the cytosol. CDP-glycerol polyglycerophosphate glycerophosphotransferase, no gene assigned.
- 45 D-alanine + 45 ATP + Prenol-45n teichoic acid -> 45 AMP + 45 H2O + 45 Diphosphate + Prenol-45n teichoic acid-alanine substituted in the cytosol. D-alanine-polyphosphoribitol ligase, encoded by HMPREF9382_RS02835 and HMPREF9382_RS02830 and (HMPREF9382_RS02840 or dltC) and HMPREF9382_RS02845.
- Peptidoglycan polymer (n-1 subunits) + Prenol-45n teichoic acid-alanine substituted <-> glycerol teichoic acid (n=45), linked, D-ala substituted + Undecaprenyl phosphate in the cytosol. Teichoic acid D-alanine substituted export, no gene assigned.
- UDP-N-acetyl-alpha-D-glucosamine(2-) + Undecaprenyl phosphate -> UMP + Undecaprenyl diphospho N-acetyl-glucosamine in the cytosol. UDP-N-acetylglucosamine:undecaprenylphosphate N-acetylglucosamine -1-phosphate transferase (EC 2.7.8.33), encoded by HMPREF9382_RS00630.
- H2O + 30 UDP-N-acetyl-D-galactosamine(2-) + 30 UDPglucose <-> minor teichoic acid (acetylgalactosamine glucose phosphate, n=30) + 30 UDP + 30 UMP in the cytosol. Minor teichoic acid synthesis (n=30), no gene assigned.
- UDP-N-acetylmuramoyl-L-alanyl-gamma-D-glutamyl-L-lysyl-D-alanyl-D-alanine + Undecaprenyl phosphate -> Undecaprenyl-diphospho-N-acetylmuramoyl-L-alanyl-gamma-D-glutamyl-L-lysyl-D-alanyl-D-alanine + UMP in the cytosol. phospho-N-acetylmuramoyl-pentapeptide-transferase (gamma-glutamate) (EC 2.7.8.13), encoded by WP_002908147.1 or HMPREF9382_RS00235.
- Undecaprenyl-diphospho-N-acetylmuramoyl-L-alanyl-gamma-D-glutamyl-L-lysyl-D-alanyl-D-alanine + UDP-N-acetyl-alpha-D-glucosamine(2-) -> H+ + Undecaprenyl-diphospho-N-acetylmuramoyl-(N-acetylglucosamine)-L-alanyl-gamma-D-glutamyl-L-lysyl-D-alanyl-D-alanine + UDP in the cytosol. UDP-N-acetylglucosamine-N-acetylmuramyl-(pentapeptide)pyrophosphoryl-undecaprenol N-acetylglucosamine transferase (EC 2.4.1.227), encoded by HMPREF9382_RS05485 or WP_002904042.1.
- ATP + Ammonium + Undecaprenyl-diphospho-N-acetylmuramoyl-(N-acetylglucosamine)-L-alanyl-gamma-D-glutamyl-L-lysyl-D-alanyl-D-alanine -> ADP + H+ + phosphate + Undecaprenyl-diphospho-N-acetylmuramoyl-(N-acetylglucosamine)-L-alanyl-D-isoglutaminyl-L-lysyl-D-alanyl-D-alanine in the cytosol. glutamine synthetase (uaaGgla) (EC 6.3.1.2), encoded by HMPREF9382_RS03910.
- Undecaprenyl phosphate + UDP-N-acetylmuramoyl-L-alanyl-D-glutamyl-meso-2,6-diaminopimeloyl-D-alanyl-D-alanine -> Undecaprenyl-diphospho-N-acetylmuramoyl-L-alanyl-D-glutamyl-meso-2,6-diaminopimeloyl-D-alanyl-D-alanine + UMP in the cytosol. phospho-N-acetylmuramoyl-pentapeptide-transferase (meso-2,6-diaminopimelate) (EC 2.7.8.13), encoded by WP_002908147.1 or HMPREF9382_RS00235.
- UDP-N-acetyl-alpha-D-glucosamine(2-) + Undecaprenyl-diphospho-N-acetylmuramoyl-L-alanyl-D-glutamyl-meso-2,6-diaminopimeloyl-D-alanyl-D-alanine -> H+ + Undecaprenyl-diphospho-N-acetylmuramoyl-(N-acetylglucosamine)-L-ala-D-glu-meso-2,6-diaminopimeloyl-D-ala-D-ala + UDP in the cytosol. UDP-N-acetylglucosamine-N-acetylmuramyl-(pentapeptide)pyrophosphoryl-undecaprenol N-acetylglucosamine transferase (EC 2.4.1.227), encoded by WP_002904042.1 or HMPREF9382_RS05485.
- ATP + Ammonium + Undecaprenyl-diphospho-N-acetylmuramoyl-(N-acetylglucosamine)-L-ala-D-glu-meso-2,6-diaminopimeloyl-D-ala-D-ala -> ADP + H+ + phosphate + Undecaprenyl-diphospho-N-acetylmuramoyl-(N-acetylglucosamine)-L-alanyl-D-glutaminyl-meso-2,6-diaminopimeloyl-D-alanyl-D-alanine in the cytosol. glutamine synthetase (uaagmda) (EC 6.3.1.2), encoded by HMPREF9382_RS03910.
- Peptidoglycan polymer (n-1 subunits) + H+ + Undecaprenyl-diphospho-N-acetylmuramoyl-(N-acetylglucosamine)-L-ala-D-glu-meso-2,6-diaminopimeloyl-D-ala-D-ala -> Peptidoglycan polymer (n subunits) + CO2 + Undecaprenyl diphosphate in the cytosol. Peptidoglycan subunit synthesis, encoded by HMPREF9382_RS01785 or HMPREF9382_RS03390 or HMPREF9382_RS00185.
- H2O + Undecaprenyl diphosphate -> H+ + phosphate + Undecaprenyl phosphate in the cytosol. undecaprenyl-diphosphatase (EC 3.6.1.27), encoded by HMPREF9382_RS00640 or WP_002908069.1.
- Peptidoglycan polymer (n-1 subunits) + Prenol-45n teichoic acid-glucose substituted <-> glycerol teichoic acid (n=45), linked, glucose substituted + Undecaprenyl phosphate in the cytosol. Teichoic acid glucose substituted export, no gene assigned.
- Peptidoglycan polymer (n-1 subunits) + Prenol-45n teichoic acid <-> glycerol teichoic acid (n=45), linked, unsubstituted + Undecaprenyl phosphate in the cytosol. Teichoic acid unsubstituted export, no gene assigned.
- Prenol-45n teichoic acid + 45 UDPglucose <-> 45 H+ + Prenol-45n teichoic acid-glucose substituted + 45 UDP in the cytosol. Polyglycerol-phosphate alpha-glucosyltransferase, no gene assigned.
- Ethanolamine -> Acetaldehyde + Ammonium in the cytosol. Ethanolamine ammonia-lyase (EC 4.3.1.7), encoded by HMPREF9382_RS04920 or HMPREF9382_RS04925 or (HMPREF9382_RS02335 or WP_002907678.1).
- Ethanolamine + phosphate -> (2-Aminoethyl)phosphonate + Hydrogen peroxide in the cytosol. Ethanolamine phosphorylase (EC 4.99.1.-), encoded by HMPREF9382_RS04695.
- Acetyl-CoA + D-Glucosamine 1-phosphate -> N-Acetyl-D-glucosamine 1-phosphate + CoA + H+ in the cytosol. glucosamine-1-phosphate N-acetyltransferase (EC 2.3.1.157), encoded by 888810.3.168_5_4.peg.
- ATP + Ammonium + Undecaprenyl-diphospho-N-acetylmuramoyl-(N-acetylglucosamine)-L-alanyl-D-glutamyl-L-lysyl-D-alanyl-D-alanine -> ADP + H+ + phosphate + Undecaprenyl-diphospho-N-acetylmuramoyl-(N-acetylglucosamine)-L-alanyl-D-glutaminyl-L-lysyl-D-alanyl-D-alanine in the cytosol. glutamine synthetase (uaaAgld) (EC 6.3.1.2), encoded by HMPREF9382_RS03910.
- Glycerol 3-phosphate + fa6coa,Iso-C16:0 CoA Isohexadecanoyl-CoA <-> 1-hexadecanoyl-sn-glycerol 3-phosphate + CoA in the cytosol. Hexadecanoyl(palmitoyl)-glycerol-3-phosphate O-acyltransferase, encoded by WP_002906497.1 or (HMPREF9382_RS08125 and HMPREF9382_RS02445).
- 1,2-Diisoheptadecanoyl-sn-glycerol + UDPglucose <-> H+ + Monoglucosyl-1,2 diisoheptadecanoylglycerol + UDP in the cytosol. isoheptadecanoyl-UDP-glucosyltransferase (monoglucosyl), no gene assigned.
- Monoglucosyl-1,2 diisoheptadecanoylglycerol + UDPglucose <-> Diglucosyl-1,2 diisoheptadecanoylglycerol + H+ + UDP in the cytosol. isoheptadecanoyl-UDP-glucosyltransferase (diglucosyl), no gene assigned.
- 24 CDPglycerol + Diglucosyl-1,2 diisoheptadecanoylglycerol <-> 24 CMP + 24 H+ + Isoheptadecanoyllipoteichoic acid (n=24), linked, unsubstituted in the cytosol. isoheptadecanoyl-lipoteichoic acid synthesis (n=24), linked, unsubstituted (EC 2.7.8.12), no gene assigned.
- Isoheptadecanoyllipoteichoic acid (n=24), linked, unsubstituted + 24 UDPglucose <-> 24 H+ + Isoheptadecanoyllipoteichoic acid (n=24), linked, glucose substituted + 24 UDP in the cytosol. Isoheptadecanoyl-lipoteichoic acid synthesis n=24 linked glucose substituted, no gene assigned.
- 24 D-alanine + 24 ATP + Isoheptadecanoyllipoteichoic acid (n=24), linked, unsubstituted -> 24 AMP + 24 H2O + Isoheptadecanoyllipoteichoic acid (n=24), linked, D-alanine substituted + 24 Diphosphate in the cytosol. Isoheptadecanoyl-lipoteichoic acid synthesis n=24 unlinked D-alanine substituted, encoded by HMPREF9382_RS02845.
- Isoheptadecanoyllipoteichoic acid (n=24), linked, unsubstituted + 24 UDP-N-acetyl-alpha-D-glucosamine(2-) <-> 24 H+ + Isoheptadecanoyllipoteichoic acid (n=24), linked, N-acetyl-D-glucosamine + 24 UDP in the cytosol. isoheptadecanoyl-lipoteichoic acid synthesis (n=24), linked, N-acetylglucosamine substituted (EC 2.7.8.-), encoded by HMPREF9382_RS00630.
- D-Glucosamine 1-phosphate <-> D-Glucosamine 6-phosphate in the cytosol. phosphoglucosamine mutase (EC 5.4.2.10), encoded by 888810.3.975_3.peg.
- Glycerol 3-phosphate + Stearoyl-CoA (n-C18:0CoA) -> 1-octadecanoyl-sn-glycerol 3-phosphate + CoA in the cytosol. Stearoyl-glycerol-3-phosphate O-acyltransferase, encoded by WP_002906497.1 or (HMPREF9382_RS02445 and HMPREF9382_RS08125).
- 1,2-Diacyl-sn-glycerol (dioctadecanoyl, n-C18:0) + UDPglucose -> H+ + Monoglucosyl-1,2 distearoylglycerol + UDP in the cytosol. Stearoyl-UDP-glucosyltransferase monoglucosyl, no gene assigned.
- Monoglucosyl-1,2 distearoylglycerol + UDPglucose -> Diglucosyl-1,2 distearoylglycerol + H+ + UDP in the cytosol. Stearoyl-UDP-glucosyltransferase diglucosyl, no gene assigned.
- 24 CDPglycerol + Diglucosyl-1,2 distearoylglycerol <-> 24 CMP + 24 H+ + Stearoyllipoteichoic acid (n=24), linked, unsubstituted in the cytosol. stearoyl-lipoteichoic acid synthesis (n=24), linked, unsubstituted (EC 2.7.8.12), no gene assigned.
- Stearoyllipoteichoic acid (n=24), linked, unsubstituted + 24 UDPglucose <-> 24 H+ + Stearoyllipoteichoic acid (n=24), linked, glucose substituted + 24 UDP in the cytosol. Stearoyl-lipoteichoic acsd synthesis n=24 linked glucose substituted, no gene assigned.
- 24 D-alanine + 24 ATP + Stearoyllipoteichoic acid (n=24), linked, unsubstituted -> 24 AMP + 24 H2O + 24 Diphosphate + Stearoyllipoteichoic acid (n=24), linked, D-alanine substituted in the cytosol. Stearoyl-lipoteichoic acid synthesis n=24 unlinked D-alanine substituted, encoded by HMPREF9382_RS02845.
- Stearoyllipoteichoic acid (n=24), linked, unsubstituted + 24 UDP-N-acetyl-alpha-D-glucosamine(2-) <-> 24 H+ + Stearoyllipoteichoic acid (n=24), linked, N-acetyl-D-glucosamine + 24 UDP in the cytosol. stearoyl-lipoteichoic acid synthesis (n=24), linked, N-acetylglucosamine substituted (EC 2.7.8.-), encoded by HMPREF9382_RS00630.
- Glycerol 3-phosphate + Tetradecanoyl-CoA (n-C14:0CoA) <-> 1-tetradecanoyl-sn-glycerol 3-phosphate + CoA in the cytosol. Tetradecanoyl-CoA(myristoyl)-glycerol-3-phosphate O-acyltransferase, encoded by WP_002906497.1 or (HMPREF9382_RS02445 and HMPREF9382_RS08125).
- dTDP-4-dehydro-6-deoxy-alpha-D-glucose(2-) -> dTDP-4-dehydro-6-deoxy-L-mannose(2-) in the cytosol. DTDP-4-Dehydrorhamnose 3, 5-Epimerase (EC 5.1.3.13), encoded by WP_032915877.1 or HMPREF9382_RS08815.
- 24 CDPglycerol + Diglucosyl-1,2 dianteisoheptadecanoylglycerol <-> Anteisoheptadecanoyllipoteichoic acid (n=24), linked, unsubstituted + 24 CMP + 24 H+ in the cytosol. anteisoheptadecanoyl-lipoteichoic acid synthesis (n=24), linked, unsubstituted (EC 2.7.8.12), no gene assigned.
- Anteisoheptadecanoyllipoteichoic acid (n=24), linked, unsubstituted + 24 UDPglucose <-> Anteisoheptadecanoyllipoteichoic acid (n=24), linked, glucose substituted + 24 H+ + 24 UDP in the cytosol. Anteisoheptadecanoyl-lipoteichoic acid synthesis n=24 linked glucose substituted, no gene assigned.
- Anteisoheptadecanoyllipoteichoic acid (n=24), linked, unsubstituted + 24 D-alanine + 24 ATP -> Anteisoheptadecanoyllipoteichoic acid (n=24), linked, D-alanine substituted + 24 AMP + 24 H2O + 24 Diphosphate in the cytosol. Anteisoheptadecanoyl-lipoteichoic acid synthesis n=24 unlinked D-alanine substituted, encoded by HMPREF9382_RS02845.
- Anteisoheptadecanoyllipoteichoic acid (n=24), linked, unsubstituted + 24 UDP-N-acetyl-alpha-D-glucosamine(2-) <-> Anteisoheptadecanoyllipoteichoic acid (n=24), linked, N-acetyl-D-glucosamine + 24 H+ + 24 UDP in the cytosol. anteisoheptadecanoyl-lipoteichoic acid synthesis (n=24), linked, N-acetylglucosamine substituted (EC 2.7.8.-), encoded by HMPREF9382_RS00630.
- 24 D-alanine + 24 ATP + Myristoyllipoteichoic acid (n=24), linked, unsubstituted -> 24 AMP + 24 H2O + Myristoyllipoteichoic acid (n=24), linked, D-alanine substituted + 24 Diphosphate in the cytosol. Myristoyl-lipoteichoic acid synthesis n=24 unlinked D-alanine substituted, encoded by HMPREF9382_RS02845.
- 24 D-alanine + 24 ATP + Palmitoyllipoteichoic acid (n=24), linked, unsubstituted -> 24 AMP + 24 H2O + Palmitoyllipoteichoic acid (n=24), linked, D-alanine substituted + 24 Diphosphate in the cytosol. Palmitoyl-lipoteichoic acid synthesis n=24 unlinked D-alanine substituted, encoded by HMPREF9382_RS02845.
- Anteisopentadecanoyllipoteichoic acid (n=24), linked, unsubstituted + 24 D-alanine + 24 ATP -> Anteisopentadecanoyllipoteichoic acid (n=24), linked, D-alanine substituted + 24 AMP + 24 H2O + 24 Diphosphate in the cytosol. Anteisopentadecanoyl-lipoteichoic acid synthesis n=24 unlinked D-alanine substituted, encoded by HMPREF9382_RS02845.
- 24 D-alanine + 24 ATP + Isotetradecanoyllipoteichoic acid (n=24), linked, unsubstituted -> 24 AMP + 24 H2O + Isotetradecanoyllipoteichoic acid (n=24), linked, D-alanine substituted + 24 Diphosphate in the cytosol. Isotetradecanoyl-lipoteichoic acid synthesis n=24 unlinked D-alanine substituted, encoded by HMPREF9382_RS02845.
- 24 D-alanine + 24 ATP + Isopentadecanoyllipoteichoic acid (n=24), linked, unsubstituted -> 24 AMP + 24 H2O + Isopentadecanoyllipoteichoic acid (n=24), linked, D-alanine substituted + 24 Diphosphate in the cytosol. Isopentadecanoyl-lipoteichoic acid synthesis n=24 unlinked D-alanine substituted, encoded by HMPREF9382_RS02845.
- 24 D-alanine + 24 ATP + Isohexadecanoyllipoteichoic acid (n=24), linked, unsubstituted -> 24 AMP + 24 H2O + Isohexadecanoyllipoteichoic acid (n=24), linked, D-alanine substituted + 24 Diphosphate in the cytosol. Isohexadecanoyl-lipoteichoic acid synthesis n=24 unlinked D-alanine substituted, encoded by HMPREF9382_RS02845.
- Myristoyllipoteichoic acid (n=24), linked, unsubstituted + 24 UDP-N-acetyl-alpha-D-glucosamine(2-) <-> 24 H+ + Myristoyllipoteichoic acid (n=24), linked, N-acetyl-D-glucosamine + 24 UDP in the cytosol. myristoyl-lipoteichoic acid synthesis (n=24), linked, N-acetylglucosamine substituted (EC 2.7.8.-), encoded by HMPREF9382_RS00630.
- Palmitoyllipoteichoic acid (n=24), linked, unsubstituted + 24 UDP-N-acetyl-alpha-D-glucosamine(2-) <-> 24 H+ + Palmitoyllipoteichoic acid (n=24), linked, N-acetyl-D-glucosamine + 24 UDP in the cytosol. palmitoyl-lipoteichoic acid synthesis (n=24), linked, N-acetylglucosamine substituted (EC 2.7.8.-), encoded by HMPREF9382_RS00630.
- Anteisopentadecanoyllipoteichoic acid (n=24), linked, unsubstituted + 24 UDP-N-acetyl-alpha-D-glucosamine(2-) <-> Anteisopentadecanoyllipoteichoic acid (n=24), linked, N-acetyl-D-glucosamine + 24 H+ + 24 UDP in the cytosol. anteisopentadecanoyl-lipoteichoic acid synthesis (n=24), linked, N-acetylglucosamine substituted (EC 2.7.8.-), encoded by HMPREF9382_RS00630.
- Isotetradecanoyllipoteichoic acid (n=24), linked, unsubstituted + 24 UDP-N-acetyl-alpha-D-glucosamine(2-) <-> 24 H+ + Isotetradecanoyllipoteichoic acid (n=24), linked, N-acetyl-D-glucosamine + 24 UDP in the cytosol. isotetradecanoyl-lipoteichoic acid synthesis (n=24), linked, N-acetylglucosamine substituted (EC 2.7.8.-), encoded by HMPREF9382_RS00630.
- Isopentadecanoyllipoteichoic acid (n=24), linked, unsubstituted + 24 UDP-N-acetyl-alpha-D-glucosamine(2-) <-> 24 H+ + Isopentadecanoyllipoteichoic acid (n=24), linked, N-acetyl-D-glucosamine + 24 UDP in the cytosol. isopentadecanoyl-lipoteichoic acid synthesis (n=24), linked, N-acetylglucosamine substituted (EC 2.7.8.-), encoded by HMPREF9382_RS00630.
- Isohexadecanoyllipoteichoic acid (n=24), linked, unsubstituted + 24 UDP-N-acetyl-alpha-D-glucosamine(2-) <-> 24 H+ + Isohexadecanoyllipoteichoic acid (n=24), linked, N-acetyl-D-glucosamine + 24 UDP in the cytosol. isohexadecanoyl-lipoteichoic acid synthesis (n=24), linked, N-acetylglucosamine substituted (EC 2.7.8.-), encoded by HMPREF9382_RS00630.
- H+ + NADPH + UDP-N-acetyl-3-O-(1-carboxyvinyl)-D-glucosamine -> NADP+ + UDP-N-acetylmuramate in the cytosol. UDP-N-acetylenolpyruvoylglucosamine reductase (EC 1.1.1.158), encoded by WP_002906677.1 or WP_032915999.1 or HMPREF9382_RS07295.
- L-alanine + ATP + UDP-N-acetylmuramate -> ADP + H+ + phosphate + UDP-N-acetylmuramoyl-L-alanine in the cytosol. UDP-N-acetylmuramoyl-L-alanine synthetase (EC 6.3.2.8), encoded by HMPREF9382_RS10870.
- ATP + D-Glutamate + UDP-N-acetylmuramoyl-L-alanine -> ADP + H+ + phosphate + UDP-N-acetylmuramoyl-L-alanyl-D-glutamate in the cytosol. UDP-N-acetylmuramoyl-L-alanyl-D-glutamate synthetase (EC 6.3.2.9), encoded by HMPREF9382_RS05480 or WP_032916023.1.
- ATP + L-lysine + UDP-N-acetylmuramoyl-L-alanyl-D-glutamate <-> ADP + H+ + phosphate + UDP-N-acetylmuramoyl-L-alanyl-alpha-D-glutamyl-L-lysine in the cytosol. UDP-N-acetylmuramoyl-L-alanyl-D-glutamate:L-lysine ligase, encoded by WP_002907864.1 or HMPREF9382_RS01635.
- meso-2,6-Diaminoheptanedioate + ATP + UDP-N-acetylmuramoyl-L-alanyl-D-glutamate -> ADP + H+ + phosphate + UDP-N-acetylmuramoyl-L-alanyl-D-gamma-glutamyl-meso-2,6-diaminopimelate in the cytosol. UDP-N-acetylmuramoyl-L-alanyl-D-glutamyl-meso-2,6-diaminopimelate synthetase (EC 6.3.2.13), encoded by WP_002905917.1 or WP_002905910.1.
- D-Alanyl-D-alanine + ATP + UDP-N-acetylmuramoyl-L-alanyl-D-gamma-glutamyl-meso-2,6-diaminopimelate -> ADP + H+ + phosphate + UDP-N-acetylmuramoyl-L-alanyl-D-glutamyl-meso-2,6-diaminopimeloyl-D-alanyl-D-alanine in the cytosol. UDP-N-acetylmuramoyl-L-alanyl-D-glutamyl-meso-2,6-diaminopimeloyl-D-alanyl-D-alanine synthetase (EC 6.3.2.15), no gene assigned.
- Farnesyl diphosphate + 8 Isopentenyl diphosphate -> 8 Diphosphate + Undecaprenyl diphosphate in the cytosol. Undecaprenyl diphosphate synthase (EC 2.5.1.31), encoded by HMPREF9382_RS01165.
- 2-Octaprenyl-6-methoxy-1,4-benzoquinone + S-Adenosyl-L-methionine -> 2-Octaprenyl-3-methyl-6-methoxy-1,4-benzoquinone + S-Adenosyl-L-homocysteine + H+ in the cytosol. URFGTT (EC 2.1.1.-), encoded by 888810.3.1449_13.peg.

Genes: HMPREF9382_RS00630, HMPREF9382_RS02835, HMPREF9382_RS02830, HMPREF9382_RS02840, dltC, HMPREF9382_RS02845, WP_002907864.1, HMPREF9382_RS01635, WP_002908147.1, HMPREF9382_RS00235, HMPREF9382_RS04920, HMPREF9382_RS04925, HMPREF9382_RS02335, WP_002907678.1, HMPREF9382_RS04695, 888810.3.168_5_4.peg, HMPREF9382_RS03910, WP_002906497.1, HMPREF9382_RS08125, HMPREF9382_RS02445, HMPREF9382_RS01785, HMPREF9382_RS03390, HMPREF9382_RS00185, 888810.3.975_3.peg, WP_032915877.1, HMPREF9382_RS08815, WP_002905917.1, WP_002905910.1, HMPREF9382_RS05485, WP_002904042.1, HMPREF9382_RS05480, WP_032916023.1, HMPREF9382_RS10870, WP_002906677.1, WP_032915999.1, HMPREF9382_RS07295, HMPREF9382_RS00640, WP_002908069.1, HMPREF9382_RS01165, 888810.3.1449_13.peg